A KEGG organism pathway
Organism: Bartonella sp. Raccoon60 (Prokaryotes > Bacteria > Alphaproteobacteria > Bartonella)
Derived from the reference map by orthology, which does not show that the pathway is active here.

[Reactions]
- D-Fructose 1,6-bisphosphate => D-Fructose 6-phosphate. D-Fructose 1,6-bisphosphate + H2O <=> D-Fructose 6-phosphate + Orthophosphate (R00762, EC 3.1.3.11). Catalysed by fructose-1,6-bisphosphatase II / sedoheptulose-1,7-bisphosphatase: Bra60_007060.
- D-Fructose 1,6-bisphosphate <=> D-Glyceraldehyde 3-phosphate. D-Fructose 1,6-bisphosphate <=> Glycerone phosphate + D-Glyceraldehyde 3-phosphate (R01068, EC 4.1.2.13). Catalysed by fructose-bisphosphate aldolase, class I: Bra60_012180.
- D-Glyceraldehyde 3-phosphate <=> Glycerone phosphate (R01015, EC 5.3.1.1). Catalysed by triosephosphate isomerase (TIM): Bra60_007730.
- D-Fructose 1-phosphate <=> Glycerone phosphate + D-Glyceraldehyde (R02568, EC 4.1.2.13). Catalysed by fructose-bisphosphate aldolase, class I: Bra60_012180.

Name of this pathway: Fructose and mannose metabolism - Bartonella sp. Raccoon60
KEGG pathway barr00051
Class: Metabolism > Carbohydrate metabolism
